One subsystem of model_merged_ori (HerbertYao/algal-pcFBA), a genome-scale metabolic model of Chlamydomonas reinhardtii: 7 reactions and 7 genes.

reaction | equation | compartment | EC | gene rule | PMID
galactokinase | ATP [cytosol] + D-Galactose [cytosol] + 4.2735 enzyme_GALK -> ADP [cytosol] + alpha-D-Galactose 1-phosphate [cytosol] + H+ [cytosol] + 4.2735 enzyme_GALK_rev | several | - | Cre17.g732300 or Cre02.g107600 | -
galactose oxidase | D-Galactose [nucleus] + H2O [nucleus] + O2 [nucleus] + 4.2735 enzyme_GALO -> D-Galactonate [nucleus] + H+ [nucleus] + Hydrogen peroxide [nucleus] + 4.2735 enzyme_GALO_rev | several | 1.1.3.9 | Cre06.g278252 | -
Glucuronokinase | ATP [cytosol] + D-Glucuronate [cytosol] + 4.2735 enzyme_GLCURK -> ADP [cytosol] + D-Glucuronate 1-phosphate [cytosol] + 4.2735 enzyme_GLCURK_rev | several | - | Cre02.g107600 | -
UTP---glucose-1-phosphate uridylyltransferase | D-Glucose 1-phosphate [cytosol] + H+ [cytosol] + UTP [cytosol] + 4.2735 enzyme_UG1PUT -> Diphosphate [cytosol] + UDP-glucose [cytosol] + 4.2735 enzyme_UG1PUT_rev | several | - | Cre04.g229700 | -
UDP-glucose 4-epimerase | UDP-glucose [cytosol] + 4.2735 enzyme_UG4E <-> UDP-galactose [cytosol] + 4.2735 enzyme_UG4E_rev | several | - | Cre09.g401022 or Cre04.g214502 | -
inositol 3-alpha-galactosyltransferase | myo-Inositol [cytosol] + UDP-galactose [cytosol] + 4.2735 enzyme_IAGT -> 1-alpha-D-Galactosyl-myo-inositol [cytosol] + H+ [cytosol] + UDP [cytosol] + 4.2735 enzyme_IAGT_rev | several | 2.4.1.123 | Cre10.g422450 | -
1-alpha-D-Galactosyl-myo-inositol:sucrose | 1-alpha-D-Galactosyl-myo-inositol + Sucrose -> myo-Inositol + Raffinose | cytosol | 2.4.1.82 | - | -

Subsystem: Galactose metabolism